Organism: Bos taurus
Category: Metabolite Pathway / Metabolic
Propagated by homology from SMP0022271

## Summary
A triglyceride (TG, triacylglycerol, TAG, or triacylglyceride) is an ester derived from glycerol and three fatty acids. Triglycerides are the main constituents of body fat in humans and other animals, as well as vegetable fat. They are also present in the blood to enable the bidirectional transference of adipose fat and blood glucose from the liver, and are a major component of human skin oils. (Wikipedia) De novo biosynthesis of triglycerides is also known as the phosphatidic acid pathway, and it is mainly associated with the liver and adipose tissue. All membrane-localized enzymes are coloured dark green in the image. First, dihydroxyacetone phosphate (or glycerone phosphate) from glycolysis is used by the cytosolic enzyme glycerol-3-phosphate dehydrogenase [NAD(+)] to synthesize sn-glycerol 3-phosphate. Second, the mitochondrial outer membrane enzyme glycerol-3-phosphate acyltransferase esterifies an acyl-group to the sn-1 position of sn-glycerol 3-phosphate to form 1-acyl-sn-glycerol 3-phosphate (lysophosphatidic acid or LPA). The next three steps are localized to the endoplasmic reticulum membrane. The enzyme 1-acyl-sn-glycerol-3-phosphate acyltransferase converts LPA into phosphatidic acid (1,2-diacyl-sn-glycerol 3-phosphate) by esterifying an acyl-group to the sn-2 position of the glycerol backbone. Next, magnesium-dependent phosphatidate phosphatase catalyzes the conversion of phosphatidic acid into diacylglycerol. Last, the enzyme diacylglycerol O-acyltransferase synthesizes triacylglycerol from diacylglycerol and a fatty acyl-CoA.

## Reactions among these elements
1. Dihydroxyacetone phosphate + NADH => Glycerol 3-phosphate + NAD; catalyst: Glycerol-3-phosphate dehydrogenase [NAD(+)], cytoplasmic (GPD1)
2. Oleoyl-CoA + Glycerol 3-phosphate => Coenzyme A + LysoPA(18:1(9Z)/0:0); catalyst: Glycerol-3-phosphate acyltransferase (GNPAT), glycerol-3-phosphate acyltransferase
3. LysoPA(18:1(9Z)/0:0) + Palmitoleyl-CoA => Coenzyme A + PA(18:1(9Z)/16:1(9Z)); catalyst: 1-Acyl-sn-glycerol-3-phosphate acyltransferase
4. PA(18:1(9Z)/16:1(9Z)) + Water => DG(18:1(9Z)/16:1(9Z)/0:0) + Phosphate; catalyst: Phosphatidate phosphatase
5. DG(18:1(9Z)/16:1(9Z)/0:0) + Docosadienoyl-CoA => TG(18:1(9Z)/16:1(9Z)/22:2(13Z,16Z)) + Coenzyme A; catalyst: Diacylglycerol O-acyltransferase

## Proteins
Glycerol-3-phosphate dehydrogenase [NAD(+)], cytoplasmic (GPD1, Q5EA88)

## Metabolites
Coenzyme A; DG(18:1(9Z)/16:1(9Z)/0:0); Dihydroxyacetone phosphate; Docosadienoyl-CoA; Glycerol 3-phosphate; Hydrogen Ion; LysoPA(18:1(9Z)/0:0); NAD; NADH; Oleoyl-CoA; PA(18:1(9Z)/16:1(9Z)); Palmitoleyl-CoA; Phosphate; TG(18:1(9Z)/16:1(9Z)/22:2(13Z,16Z)); Water

## References
PMID 16305752, PMID 16276094, PMID 11860120, PMID 19393038, PMID 11827942, PMID 12077321

Pathway: De Novo Triacylglycerol Biosynthesis TG(18:1(9Z)/16:1(9Z)/22:2(13Z,16Z)) (SMP0155094)